A KEGG organism pathway
Organism: Mastomys coucha (southern multimammate mouse) (Eukaryotes > Animals > Mammals > Rodents)
Genes are placed on KEGG's reference pathway by orthology. The organism may not use every step.

Reaction sequence 1:
1. beta-D-Glucose 6-phosphate <=> D-Glucono-1,5-lactone 6-phosphate. beta-D-Glucose 6-phosphate + NADP+ <=> D-Glucono-1,5-lactone 6-phosphate + NADPH + H+ (R02736, EC 1.1.1.363, 1.1.1.49). Catalysed by glucose-6-phosphate 1-dehydrogenase: G6pd (116086269). Alternatively: beta-D-Glucose 6-phosphate + NAD+ <=> D-Glucono-1,5-lactone 6-phosphate + NADH + H+ (R10907, EC 1.1.1.363). Catalysed by glucose-6-phosphate 1-dehydrogenase: G6pd.
2. D-Glucono-1,5-lactone 6-phosphate <=> 6-Phospho-D-gluconate. D-Glucono-1,5-lactone 6-phosphate + H2O <=> 6-Phospho-D-gluconate (R02035, EC 3.1.1.31). Catalysed by 6-phosphogluconolactonase: Pgls (116069524).
3. 6-Phospho-D-gluconate <=> D-Ribulose 5-phosphate. 6-Phospho-D-gluconate + NADP+ <=> D-Ribulose 5-phosphate + CO2 + NADPH + H+ (R01528, EC 1.1.1.44). Catalysed by 6-phosphogluconate dehydrogenase: Pgd (116097028). Alternatively: 6-Phospho-D-gluconate + NAD+ <=> D-Ribulose 5-phosphate + CO2 + NADH + H+ (R10221, EC 1.1.1.343). Catalysed by 6-phosphogluconate dehydrogenase: Pgd.
4. D-Ribulose 5-phosphate <=> D-Xylulose 5-phosphate (R01529, EC 5.1.3.1). Catalysed by ribulose-phosphate 3-epimerase: Rpe (116088525), 116099009.
5. From the product of step 3: D-Ribulose 5-phosphate <=> D-Ribose 5-phosphate. D-Ribose 5-phosphate <=> D-Ribulose 5-phosphate (R01056, EC 5.3.1.6). Catalysed by ribose 5-phosphate isomerase A: Rpia (116099051).
6. D-Ribose 5-phosphate + D-Xylulose 5-phosphate <=> Sedoheptulose 7-phosphate + D-Glyceraldehyde 3-phosphate. Sedoheptulose 7-phosphate + D-Glyceraldehyde 3-phosphate <=> D-Ribose 5-phosphate + D-Xylulose 5-phosphate (R01641, EC 2.2.1.1). Catalysed by transketolase: Tktl2 (116069383), Tktl1 (116075330), Tkt (116085416).
7. Sedoheptulose 7-phosphate + D-Glyceraldehyde 3-phosphate <=> D-Erythrose 4-phosphate + D-Fructose 6-phosphate (R08575, EC 2.2.1.2). Catalysed by transaldolase: Taldo1 (116103218).
8. D-Erythrose 4-phosphate + D-Xylulose 5-phosphate <=> D-Fructose 6-phosphate + D-Glyceraldehyde 3-phosphate. D-Fructose 6-phosphate + D-Glyceraldehyde 3-phosphate <=> D-Erythrose 4-phosphate + D-Xylulose 5-phosphate (R01067, EC 2.2.1.1). Catalysed by transketolase: Tktl2, Tktl1, Tkt.
9. D-Fructose 6-phosphate <=> alpha-D-Glucose 6-phosphate. alpha-D-Glucose 6-phosphate <=> D-Fructose 6-phosphate (R13199, EC 5.3.1.9). Catalysed by glucose-6-phosphate isomerase: Gpi (116102015).
10. alpha-D-Glucose 6-phosphate <=> beta-D-Glucose 6-phosphate (R02739, EC 5.3.1.9). Catalysed by glucose-6-phosphate isomerase: Gpi.

Reaction sequence 2 (genes listed for only part of it):
1. CO2 + D-Ribulose 1,5-bisphosphate <=> 3-Phospho-D-glycerate. Reaction R00024. No gene is listed for this step.
2. 3-Phospho-D-glycerate <=> 3-Phospho-D-glyceroyl phosphate. ATP + 3-Phospho-D-glycerate <=> ADP + 3-Phospho-D-glyceroyl phosphate (R01512, EC 2.7.2.3). Catalysed by phosphoglycerate kinase: Pgk2 (116075148), Pgk1 (116088027).
3. 3-Phospho-D-glyceroyl phosphate <=> D-Glyceraldehyde 3-phosphate. D-Glyceraldehyde 3-phosphate + Orthophosphate + NAD+ <=> 3-Phospho-D-glyceroyl phosphate + NADH + H+ (R01061, EC 1.2.1.12). Catalysed by glyceraldehyde 3-phosphate dehydrogenase (phosphorylating): 116083881, 116091871, 116095814, 116096692.
4. D-Glyceraldehyde 3-phosphate <=> Glycerone phosphate (R01015, EC 5.3.1.1). Catalysed by triosephosphate isomerase (TIM): Tpi1 (116099575).
5. D-Glyceraldehyde 3-phosphate + Glycerone phosphate <=> D-Fructose 1,6-bisphosphate. D-Fructose 1,6-bisphosphate <=> Glycerone phosphate + D-Glyceraldehyde 3-phosphate (R01068, EC 4.1.2.13). Catalysed by fructose-bisphosphate aldolase, class I: Aldoc (116077031), Aldob (116096006), Aldoa (116102972).
6. D-Fructose 1,6-bisphosphate <=> D-Fructose 6-phosphate. D-Fructose 1,6-bisphosphate + H2O <=> D-Fructose 6-phosphate + Orthophosphate (R00762, EC 3.1.3.11). Catalysed by fructose-1,6-bisphosphatase I: 116081758, 116082329.
7. D-Fructose 6-phosphate + D-Glyceraldehyde 3-phosphate <=> D-Erythrose 4-phosphate + D-Xylulose 5-phosphate. Reaction R01067 (Tktl2, Tktl1, Tkt), as in step 8 of reaction sequence 1.
8. D-Erythrose 4-phosphate + Glycerone phosphate <=> Sedoheptulose 1,7-bisphosphate. Sedoheptulose 1,7-bisphosphate <=> Glycerone phosphate + D-Erythrose 4-phosphate (R01829, EC 4.1.2.13). Catalysed by fructose-bisphosphate aldolase, class I: Aldoc, Aldob, Aldoa.
9. From the product of step 7: D-Erythrose 4-phosphate + D-Fructose 6-phosphate <=> Sedoheptulose 7-phosphate + D-Glyceraldehyde 3-phosphate. Reaction R08575 (Taldo1), as in step 7 of reaction sequence 1.
10. From the product of step 8: Sedoheptulose 1,7-bisphosphate <=> Sedoheptulose 7-phosphate. Reaction R01845. No gene is listed for this step.
11. Sedoheptulose 7-phosphate + D-Glyceraldehyde 3-phosphate <=> D-Ribose 5-phosphate + D-Xylulose 5-phosphate. Reaction R01641 (Tktl2, Tktl1, Tkt), as in step 6 of reaction sequence 1.
12. D-Ribose 5-phosphate <=> D-Ribulose 5-phosphate. Reaction R01056 (Rpia), as in step 5 of reaction sequence 1.
13. From the product of step 11: D-Xylulose 5-phosphate <=> D-Ribulose 5-phosphate. Reaction R01529 (Rpe, 116099009), as in step 4 of reaction sequence 1.
14. D-Ribulose 5-phosphate <=> D-Ribulose 1,5-bisphosphate. Reaction R01523. No gene is listed for this step.

Further reactions:
Acetyl-CoA <=> Malonyl-CoA. ATP + Acetyl-CoA + HCO3- <=> ADP + Orthophosphate + Malonyl-CoA (R00742, EC 6.4.1.2). Catalysed by acetyl-CoA carboxylase / biotin carboxylase 2: Acacb (116068218); acetyl-CoA carboxylase / biotin carboxylase 1: Acaca (116076883).
3-Hydroxypropionyl-CoA <=> Propenoyl-CoA. 3-Hydroxypropionyl-CoA <=> Propenoyl-CoA + H2O (R03045, EC 4.2.1.17). Catalysed by enoyl-CoA hydratase: Echs1 (116103173); enoyl-CoA hydratase / 3-hydroxyacyl-CoA dehydrogenase / 3,2-trans-enoyl-CoA isomerase: Ehhadh (116085740); enoyl-CoA hydratase / long-chain 3-hydroxyacyl-CoA dehydrogenase: Hadha (116080906).
Propanoyl-CoA <=> (S)-Methylmalonyl-CoA. ATP + Propanoyl-CoA + HCO3- <=> ADP + Orthophosphate + (S)-Methylmalonyl-CoA (R01859, EC 6.4.1.3). Catalysed by propionyl-CoA carboxylase alpha subunit: Pcca (116084663); propionyl-CoA carboxylase beta subunit: Pccb (116072928).
(S)-Methylmalonyl-CoA <=> (R)-Methylmalonyl-CoA. (R)-Methylmalonyl-CoA <=> (S)-Methylmalonyl-CoA (R02765, EC 5.1.99.1). Catalysed by methylmalonyl-CoA/ethylmalonyl-CoA epimerase: Mcee (116102338).
(R)-Methylmalonyl-CoA <=> Succinyl-CoA (R00833, EC 5.4.99.2). Catalysed by methylmalonyl-CoA mutase: Mmut (116074498).
Succinate <=> Fumarate. Quinone + Succinate <=> Hydroquinone + Fumarate (R02164, EC 1.3.5.1). Catalysed by succinate dehydrogenase (ubiquinone) flavoprotein subunit: Sdha (116083193); succinate dehydrogenase (ubiquinone) iron-sulfur subunit: Sdhb (116096943); succinate dehydrogenase (ubiquinone) cytochrome b560 subunit: Sdhc (116103322); succinate dehydrogenase (ubiquinone) membrane anchor subunit: Sdhd (116073180).
Fumarate <=> (S)-Malate. (S)-Malate <=> Fumarate + H2O (R01082, EC 4.2.1.2). Catalysed by fumarate hydratase, class II: Fh (116103910).
Crotonoyl-CoA <=> (S)-3-Hydroxybutanoyl-CoA. (S)-3-Hydroxybutanoyl-CoA <=> Crotonoyl-CoA + H2O (R03026, EC 4.2.1.17). Catalysed by enoyl-CoA hydratase: Echs1; enoyl-CoA hydratase / 3-hydroxyacyl-CoA dehydrogenase / 3,2-trans-enoyl-CoA isomerase: Ehhadh; enoyl-CoA hydratase / long-chain 3-hydroxyacyl-CoA dehydrogenase: Hadha.
(S)-3-Hydroxybutanoyl-CoA <=> Acetoacetyl-CoA. (S)-3-Hydroxybutanoyl-CoA + NAD+ <=> Acetoacetyl-CoA + NADH + H+ (R01975, EC 1.1.1.35). Catalysed by 3-hydroxyacyl-CoA dehydrogenase: Hadh (116093793); enoyl-CoA hydratase / 3-hydroxyacyl-CoA dehydrogenase / 3,2-trans-enoyl-CoA isomerase: Ehhadh.
Acetoacetyl-CoA <=> Acetyl-CoA. 2 Acetyl-CoA <=> CoA + Acetoacetyl-CoA (R00238, EC 2.3.1.9). Catalysed by acetyl-CoA C-acetyltransferase: Acat1 (116072582), Acat2 (116077243).
Pyruvate <=> Oxaloacetate. ATP + Pyruvate + HCO3- <=> ADP + Orthophosphate + Oxaloacetate (R00344, EC 6.4.1.1). Catalysed by pyruvate carboxylase: Pc (116103338).
Oxaloacetate <=> (S)-Malate. (S)-Malate + NAD+ <=> Oxaloacetate + NADH + H+ (R00342, EC 1.1.1.37). Catalysed by malate dehydrogenase: Mdh1 (116071128); malate dehydrogenase: Mdh2 (116068547).
2-Oxoglutarate <=> Isocitrate. Isocitrate + NADP+ <=> 2-Oxoglutarate + CO2 + NADPH + H+ (R00267, EC 1.1.1.42). Catalysed by isocitrate dehydrogenase: Idh1 (116088521), Idh2 (116102450).
Isocitrate <=> cis-Aconitate. Isocitrate <=> cis-Aconitate + H2O (R01900, EC 4.2.1.3). Catalysed by aconitate hydratase: Aco2 (116076463), Aco1 (116095817).
cis-Aconitate <=> Citrate. Citrate <=> cis-Aconitate + H2O (R01325, EC 4.2.1.3). Catalysed by aconitate hydratase: Aco2, Aco1.
Citrate <=> Acetyl-CoA. ATP + Citrate + CoA <=> ADP + Orthophosphate + Acetyl-CoA + Oxaloacetate (R00352, EC 2.3.3.8). Catalysed by ATP citrate (pro-S)-lyase: Acly (116076949).
(2S)-Ethylmalonyl-CoA <=> (2R)-Ethylmalonyl-CoA (R09979, EC 5.1.99.1). Catalysed by methylmalonyl-CoA/ethylmalonyl-CoA epimerase: Mcee.
Oxaloacetate + Acetyl-CoA <=> Citrate. Citrate + CoA <=> Acetyl-CoA + H2O + Oxaloacetate (R00351, EC 2.3.3.1). Catalysed by citrate synthase: Cs (116075769).
Isocitrate <=> Oxalosuccinate. Isocitrate + NADP+ <=> Oxalosuccinate + NADPH + H+ (R01899, EC 1.1.1.42). Catalysed by isocitrate dehydrogenase: Idh1, Idh2.
Oxalosuccinate <=> 2-Oxoglutarate. Oxalosuccinate <=> 2-Oxoglutarate + CO2 (R00268, EC 1.1.1.42). Catalysed by isocitrate dehydrogenase: Idh1, Idh2.
2-Oxoglutarate <=> L-Glutamate. L-Glutamate + NADP+ + H2O <=> 2-Oxoglutarate + Ammonia + NADPH + H+ (R00248, EC 1.4.1.3). Catalysed by glutamate dehydrogenase (NAD(P)+): Glud1 (116085354).
Glutaryl-CoA <=> Crotonoyl-CoA. Glutaryl-CoA + Electron-transferring flavoprotein <=> Crotonoyl-CoA + Reduced electron-transferring flavoprotein + CO2 (R02488, EC 1.3.8.6). Catalysed by glutaryl-CoA dehydrogenase: Gcdh (116069730).
L-2-Aminoadipate <=> 2-Oxoadipate. L-2-Aminoadipate + 2-Oxoglutarate <=> 2-Oxoadipate + L-Glutamate (R01939, EC 2.6.1.39). Catalysed by kynurenine/2-aminoadipate aminotransferase: Aadat (116069340).
Glycine <=> L-Serine. 5,10-Methylenetetrahydrofolate + Glycine + H2O <=> Tetrahydrofolate + L-Serine (R00945, EC 2.1.2.1). Catalysed by glycine hydroxymethyltransferase: Shmt2 (116076178), Shmt1 (116079134).
L-Serine <=> Hydroxypyruvate. L-Serine + Glyoxylate <=> Hydroxypyruvate + Glycine (R00588, EC 2.6.1.45). Catalysed by alanine-glyoxylate transaminase / serine-glyoxylate transaminase / serine-pyruvate transaminase: Agxt (116089309).
Hydroxypyruvate <=> D-Glycerate. D-Glycerate + NAD+ <=> Hydroxypyruvate + NADH + H+ (R01388, EC 1.1.1.81). Catalysed by glyoxylate/hydroxypyruvate reductase: Grhpr (116095934).
D-Glycerate <=> 2-Phospho-D-glycerate. D-Glycerate + ATP <=> 2-Phospho-D-glycerate + ADP (R08572, EC 2.7.1.165). Catalysed by glycerate 2-kinase: Glyctk (116072051).
2-Phospho-D-glycerate <=> Phosphoenolpyruvate. 2-Phospho-D-glycerate <=> Phosphoenolpyruvate + H2O (R00658, EC 4.2.1.11). Catalysed by enolase 1/2/3: Eno3 (116078340), Eno1 (116097056), Eno2 (116099572), 116101266.
5-Carboxy-2-pentenoyl-CoA <=> (3S)-3-Hydroxyadipyl-CoA. 5-Carboxy-2-pentenoyl-CoA + H2O <=> (3S)-3-Hydroxyadipyl-CoA (R06942, EC 4.2.1.17). Catalysed by enoyl-CoA hydratase: Echs1; enoyl-CoA hydratase / 3-hydroxyacyl-CoA dehydrogenase / 3,2-trans-enoyl-CoA isomerase: Ehhadh; enoyl-CoA hydratase / long-chain 3-hydroxyacyl-CoA dehydrogenase: Hadha.
(3S)-3-Hydroxyadipyl-CoA <=> 3-Oxoadipyl-CoA. (3S)-3-Hydroxyadipyl-CoA + NAD+ <=> 3-Oxoadipyl-CoA + NADH + H+ (R06941, EC 1.1.1.35). Catalysed by 3-hydroxyacyl-CoA dehydrogenase: Hadh; enoyl-CoA hydratase / 3-hydroxyacyl-CoA dehydrogenase / 3,2-trans-enoyl-CoA isomerase: Ehhadh.
Oxaloacetate <=> L-Aspartate. L-Aspartate + 2-Oxoglutarate <=> Oxaloacetate + L-Glutamate (R00355, EC 2.6.1.1). Catalysed by aspartate aminotransferase, cytoplasmic: Got1l1 (116071270), Got1 (116103867); aspartate aminotransferase, mitochondrial: Got2 (116067862).
Pyruvate <=> L-Alanine. L-Alanine + 2-Oxoglutarate <=> Pyruvate + L-Glutamate (R00258, EC 2.6.1.2). Catalysed by alanine transaminase: Gpt2 (116069770), Gpt (116074874).
Acetate <=> Acetyl-CoA. ATP + Acetate + CoA <=> AMP + Diphosphate + Acetyl-CoA (R00235, EC 6.2.1.1). Catalysed by acetyl-CoA synthetase: Acss1 (116091131), Acss2 (116091237).
Formate + Tetrahydrofolate <=> 10-Formyltetrahydrofolate. Tetrahydrofolate + Formate + ATP <=> ADP + Orthophosphate + 10-Formyltetrahydrofolate (R00943, EC 6.3.4.3). Catalysed by methylenetetrahydrofolate dehydrogenase (NADP+) / methenyltetrahydrofolate cyclohydrolase / formyltetrahydrofolate synthetase: Mthfd1 (116080147).
10-Formyltetrahydrofolate <=> 5,10-Methenyltetrahydrofolate. 5,10-Methenyltetrahydrofolate + H2O <=> 10-Formyltetrahydrofolate + H+ (R01655, EC 3.5.4.9). Catalysed by methylenetetrahydrofolate dehydrogenase (NADP+) / methenyltetrahydrofolate cyclohydrolase / formyltetrahydrofolate synthetase: Mthfd1.
5,10-Methenyltetrahydrofolate <=> 5,10-Methylenetetrahydrofolate. 5,10-Methylenetetrahydrofolate + NADP+ <=> 5,10-Methenyltetrahydrofolate + NADPH (R01220, EC 1.5.1.5). Catalysed by methylenetetrahydrofolate dehydrogenase (NADP+) / methenyltetrahydrofolate cyclohydrolase / formyltetrahydrofolate synthetase: Mthfd1.
(2R)-3-Sulfolactate <=> 3-Sulfopyruvate. (2R)-3-Sulfolactate + NAD+ <=> 3-Sulfopyruvate + NADH + H+ (R07136, EC 1.1.1.37). Catalysed by malate dehydrogenase: Mdh1; malate dehydrogenase: Mdh2.
3-Oxopropanoate <=> Acetyl-CoA. 3-Oxopropanoate + CoA + NAD+ <=> Acetyl-CoA + CO2 + NADH + H+ (R00705, EC 1.2.1.18, 1.2.1.27). Catalysed by malonate-semialdehyde dehydrogenase (acetylating) / methylmalonate-semialdehyde dehydrogenase: Aldh6a1 (116079565).
3-Oxopropanoate <=> Acetyl-CoA. 3-Oxopropanoate + CoA + NADP+ <=> Acetyl-CoA + CO2 + NADPH + H+ (R00706, EC 1.2.1.18). Catalysed by malonate-semialdehyde dehydrogenase (acetylating) / methylmalonate-semialdehyde dehydrogenase: Aldh6a1.
Glycerone <=> Glycerone phosphate. ATP + Glycerone <=> ADP + Glycerone phosphate (R01011, EC 2.7.1.29). Catalysed by triose/dihydroxyacetone kinase / FAD-AMP lyase (cyclizing): Tkfc (116103559).
D-Fructose 6-phosphate <=> D-Fructose 1,6-bisphosphate. ATP + D-Fructose 6-phosphate <=> ADP + D-Fructose 1,6-bisphosphate (R00756, EC 2.7.1.11). Catalysed by 6-phosphofructokinase 1: Pfkl (116074891), Pfkm (116078880), Pfkp (116082742).
(S)-Malate <=> Pyruvate + CO2. (S)-Malate + NADP+ <=> Pyruvate + CO2 + NADPH + H+ (R00216, EC 1.1.1.40). Catalysed by malate dehydrogenase (oxaloacetate-decarboxylating)(NADP+): Me1 (116071906), Me3 (116102545).
Sulfate <=> Adenylyl sulfate. ATP + Sulfate <=> Diphosphate + Adenylyl sulfate (R00529, EC 2.7.7.4). Catalysed by 3'-phosphoadenosine 5'-phosphosulfate synthase: Papss1 (116093799), Papss2 (116103742).
Adenylyl sulfate <=> 3'-Phosphoadenylyl sulfate. ATP + Adenylyl sulfate <=> ADP + 3'-Phosphoadenylyl sulfate (R00509, EC 2.7.1.25). Catalysed by 3'-phosphoadenosine 5'-phosphosulfate synthase: Papss1, Papss2.
Acetaldehyde <=> Acetate. Acetaldehyde + NAD+ + H2O <=> Acetate + NADH + H+ (R00710, EC 1.2.1.3). Catalysed by aldehyde dehydrogenase (NAD+): Aldh2 (116068346), Aldh3a2 (116077574), Aldh1b1 (116095947), Aldh16a1 (116102174); aldehyde dehydrogenase family 9 member A1: Aldh9a1 (116103062); aldehyde dehydrogenase family 7 member A1: Aldh7a1 (116087179).
Acetaldehyde <=> Acetate. Acetaldehyde + NADP+ + H2O <=> Acetate + NADPH + H+ (R00711, EC 1.2.1.5). Catalysed by aldehyde dehydrogenase (NAD(P)+): Aldh3a1 (116077113), 116101389, 116101390, Aldh3b1 (116103304).
Ethylene oxide <=> Ethylene glycol. Ethylene oxide + H2O <=> Ethylene glycol (R05842, EC 3.3.2.10). Catalysed by soluble epoxide hydrolase / lipid-phosphate phosphatase: Ephx2 (116084507).
Glycolate <=> Glyoxylate. Glycolate + NADP+ <=> Glyoxylate + NADPH + H+ (R00465, EC 1.1.1.79). Catalysed by glyoxylate/hydroxypyruvate reductase: Grhpr.
Glycolate <=> Glyoxylate. Glycolate + Oxygen <=> Glyoxylate + Hydrogen peroxide (R00475, EC 1.1.3.15). Catalysed by (S)-2-hydroxy-acid oxidase: Hao1 (116092378), 116093253.
Succinate <=> Succinyl-CoA. ITP + Succinate + CoA <=> IDP + Orthophosphate + Succinyl-CoA (R00727, EC 6.2.1.4). Catalysed by succinyl-CoA synthetase alpha subunit: Suclg1 (116099098); succinyl-CoA synthetase beta subunit: Sucla2 (116084362), Suclg2 (116099303).
Fumarate + Acetoacetate <=> 4-Fumarylacetoacetate. Acetoacetate + Fumarate <=> 4-Fumarylacetoacetate + H2O (R01364, EC 3.7.1.2). Catalysed by fumarylacetoacetase: Fah (116102527).
Pyruvate <=> Phosphoenolpyruvate. ATP + Pyruvate <=> ADP + Phosphoenolpyruvate (R00200, EC 2.7.1.40). Catalysed by pyruvate kinase: Pkm (116072132).
Pyruvate <=> Acetyl-CoA. Pyruvate + CoA + NAD+ <=> Acetyl-CoA + CO2 + NADH + H+ (R00209, EC 1.2.1.104). Catalysed by pyruvate dehydrogenase E1 component subunit alpha: Pdha2 (116093861), Pdha1 (116099600); pyruvate dehydrogenase E1 component subunit beta: Pdhb (116072771); dihydrolipoyl dehydrogenase: Dld (116080789); pyruvate dehydrogenase E2 component (dihydrolipoyllysine-residue acetyltransferase): Dlat (116072565).
Succinate semialdehyde <=> Succinate. Succinate semialdehyde + NAD+ + H2O <=> Succinate + NADH + H+ (R00713, EC 1.2.1.24). Catalysed by succinate-semialdehyde dehydrogenase: Aldh5a1 (116081877).
Oxaloacetate <=> Phosphoenolpyruvate. GTP + Oxaloacetate <=> GDP + Phosphoenolpyruvate + CO2 (R00431, EC 4.1.1.32). Catalysed by phosphoenolpyruvate carboxykinase (GTP): Pck2 (116084755), Pck1 (116092572).
Oxaloacetate <=> Phosphoenolpyruvate. ITP + Oxaloacetate <=> IDP + Phosphoenolpyruvate + CO2 (R00726, EC 4.1.1.32). Catalysed by phosphoenolpyruvate carboxykinase (GTP): Pck2, Pck1.
L-Glutamate <=> 2-Oxoglutarate. L-Glutamate + NAD+ + H2O <=> 2-Oxoglutarate + Ammonia + NADH + H+ (R00243, EC 1.4.1.3). Catalysed by glutamate dehydrogenase (NAD(P)+): Glud1.
2-Oxoglutarate <=> Succinyl-CoA. 2-Oxoglutarate + CoA + NAD+ <=> Succinyl-CoA + CO2 + NADH + H+ (R08549, EC 1.2.1.105). Catalysed by 2-oxoglutarate dehydrogenase E1 component: Ogdh (116069214), Ogdhl (116084944); dihydrolipoyl dehydrogenase: Dld; 2-oxoglutarate dehydrogenase E2 component (dihydrolipoamide succinyltransferase): Dlst (116080217).
L-Glutamate <=> 4-Aminobutanoate. L-Glutamate <=> 4-Aminobutanoate + CO2 (R00261, EC 4.1.1.15). Catalysed by glutamate decarboxylase: Gad2 (116089765), Gad1 (116090288).
4-Aminobutanoate <=> Succinate semialdehyde. 4-Aminobutanoate + 2-Oxoglutarate <=> Succinate semialdehyde + L-Glutamate (R01648, EC 2.6.1.19). Catalysed by 4-aminobutyrate aminotransferase / (S)-3-amino-2-methylpropionate transaminase: Abat (116084818).
L-Glutamate <=> L-Glutamyl-tRNA(Glu). tRNA(Glu) + L-Glutamate + ATP <=> L-Glutamyl-tRNA(Glu) + Diphosphate + AMP (R05578, EC 6.1.1.17). Catalysed by glutamyl-tRNA synthetase: Ears2 (116102908); bifunctional glutamyl/prolyl-tRNA synthetase: Eprs1 (116068421).
5-Aminolevulinate <=> Porphobilinogen. 2 5-Aminolevulinate <=> Porphobilinogen + 2 H2O (R00036, EC 4.2.1.24). Catalysed by porphobilinogen synthase: Alad (116096111).
Porphobilinogen <=> Hydroxymethylbilane. 4 Porphobilinogen + H2O <=> Hydroxymethylbilane + 4 Ammonia (R00084, EC 2.5.1.61). Catalysed by hydroxymethylbilane synthase: Hmbs (116072656).
Hydroxymethylbilane <=> Uroporphyrinogen III. Hydroxymethylbilane <=> Uroporphyrinogen III + H2O (R03165, EC 4.2.1.75). Catalysed by uroporphyrinogen-III synthase: Uros (116103123).
Isocitrate <=> 2-Oxoglutarate. Isocitrate + NAD+ <=> 2-Oxoglutarate + CO2 + NADH + H+ (R00709, EC 1.1.1.41). Catalysed by isocitrate dehydrogenase (NAD+): Idh3a (116072729), Idh3g (116086010), Idh3b (116090926), 116102276.
3-Phospho-D-glycerate <=> 3-Phosphonooxypyruvate. 3-Phospho-D-glycerate + NAD+ <=> 3-Phosphonooxypyruvate + NADH + H+ (R01513, EC 1.1.1.95). Catalysed by D-3-phosphoglycerate dehydrogenase / 2-oxoglutarate reductase: Phgdh (116093490).
D-Ribose 5-phosphate <=> 5-Phospho-alpha-D-ribose 1-diphosphate. ATP + D-Ribose 5-phosphate <=> AMP + 5-Phospho-alpha-D-ribose 1-diphosphate (R01049, EC 2.7.6.1). Catalysed by ribose-phosphate pyrophosphokinase: Prps1l1 (116081000), Prps1 (116088905), Prps2 (116101464).
L-Pipecolate <=> (S)-2,3,4,5-Tetrahydropyridine-2-carboxylate. L-Pipecolate + Oxygen <=> (S)-2,3,4,5-Tetrahydropyridine-2-carboxylate + Hydrogen peroxide (R02204, EC 1.5.3.7). Catalysed by sarcosine oxidase / L-pipecolate oxidase: Pipox (116078437).
L-2-Aminoadipate 6-semialdehyde <=> L-2-Aminoadipate. L-2-Aminoadipate 6-semialdehyde + NAD+ + H2O <=> L-2-Aminoadipate + NADH + H+ (R03102, EC 1.2.1.31). Catalysed by aldehyde dehydrogenase family 7 member A1: Aldh7a1.
L-2-Aminoadipate 6-semialdehyde <=> L-2-Aminoadipate. L-2-Aminoadipate 6-semialdehyde + NADP+ + H2O <=> L-2-Aminoadipate + NADPH + H+ (R03103, EC 1.2.1.31). Catalysed by aldehyde dehydrogenase family 7 member A1: Aldh7a1.
L-Serine <=> 5,10-Methylenetetrahydromethanopterin. L-Serine + 5,6,7,8-Tetrahydromethanopterin <=> 5,10-Methylenetetrahydromethanopterin + Glycine + H2O (R09099, EC 2.1.2.1). Catalysed by glycine hydroxymethyltransferase: Shmt2, Shmt1.
2-Phospho-D-glycerate <=> 3-Phospho-D-glycerate (R01518, EC 5.4.2.11). Catalysed by 2,3-bisphosphoglycerate-dependent phosphoglycerate mutase: Pgam2 (116069276), Pgam1 (116101454); bisphosphoglycerate/phosphoglycerate mutase: Bpgm (116098708).
alpha-D-Glucose 6-phosphate <=> beta-D-Fructose 6-phosphate (R02740, EC 5.3.1.9). Catalysed by glucose-6-phosphate isomerase: Gpi.
Homogentisate <=> 4-Maleylacetoacetate. Homogentisate + Oxygen <=> 4-Maleylacetoacetate (R02519, EC 1.13.11.5). Catalysed by homogentisate 1,2-dioxygenase: Hgd (116086403).
4-Maleylacetoacetate <=> 4-Fumarylacetoacetate (R03181, EC 5.2.1.2). Catalysed by maleylacetoacetate isomerase: Gstz1 (116080749).
3-Fumarylpyruvate <=> Fumarate + Pyruvate. 3-Fumarylpyruvate + H2O <=> Fumarate + Pyruvate (R01085, EC 3.7.1.5). Catalysed by acylpyruvate hydrolase: Fahd1 (116077124).
Gentisate aldehyde <=> 2,5-Dihydroxybenzoate. 2,5-Dihydroxybenzoate + Hydrogen peroxide <=> Gentisate aldehyde + Oxygen + H2O (R02657, EC 1.2.3.1). Catalysed by aldehyde oxidase: 116088453, 116088454, 116088456, 116089178.
S-(Hydroxymethyl)glutathione <=> S-Formylglutathione. S-(Hydroxymethyl)glutathione + NAD+ <=> S-Formylglutathione + NADH + H+ (R06983, EC 1.1.1.284). Catalysed by S-(hydroxymethyl)glutathione dehydrogenase / alcohol dehydrogenase: 116093847.
S-Formylglutathione <=> Formate. S-Formylglutathione + H2O <=> Formate + Glutathione (R00527, EC 3.1.2.12). Catalysed by S-formylglutathione hydrolase: Esd (116084698).
5-Methyltetrahydrofolate <=> 5,10-Methylenetetrahydrofolate. 5-Methyltetrahydrofolate + NADP+ <=> 5,10-Methylenetetrahydrofolate + NADPH + H+ (R01224, EC 1.5.1.53). Catalysed by methylenetetrahydrofolate reductase (NADPH): Mthfr (116097006).
D-Gluconic acid <=> 6-Phospho-D-gluconate. ATP + D-Gluconic acid <=> ADP + 6-Phospho-D-gluconate (R01737, EC 2.7.1.12). Catalysed by gluconokinase: Idnk (116082218).
Xanthine <=> Urate. Xanthine + NAD+ + H2O <=> Urate + NADH + H+ (R02103, EC 1.17.1.4). Catalysed by xanthine dehydrogenase/oxidase: Xdh (116080025).
Urate <=> 5-Hydroxyisourate. Urate + Oxygen + H2O <=> 5-Hydroxyisourate + Hydrogen peroxide (R02106, EC 1.7.3.3). Catalysed by urate oxidase: 116094386.
5-Hydroxyisourate <=> 5-Hydroxy-2-oxo-4-ureido-2,5-dihydro-1H-imidazole-5-carboxylate. 5-Hydroxyisourate + H2O <=> 5-Hydroxy-2-oxo-4-ureido-2,5-dihydro-1H-imidazole-5-carboxylate (R06601, EC 3.5.2.17). Catalysed by 5-hydroxyisourate hydrolase: 116103191.
Allantoate <=> (S)-Ureidoglycolate + Urea. Allantoate + H2O <=> (S)-Ureidoglycolate + Urea (R02422, EC 3.5.3.4). Catalysed by allantoicase: Allc (116080073).
Ammonia <=> L-Glutamine. ATP + L-Glutamate + Ammonia <=> ADP + Orthophosphate + L-Glutamine (R00253, EC 6.3.1.2). Catalysed by glutamine synthetase: Glul (116101519).
1,3,7-Trimethyluric acid <=> 3,6,8-Trimethylallantoin. 1,3,7-Trimethyluric acid + Oxygen + 2 H2O <=> 3,6,8-Trimethylallantoin + CO2 + Hydrogen peroxide (R07981, EC 1.7.3.3). Catalysed by urate oxidase: 116094386.
3'-Phosphoadenylyl sulfate <=> Adenylyl sulfate. 3'-Phosphoadenylyl sulfate + H2O <=> Adenylyl sulfate + Orthophosphate (R00508, EC 3.1.3.7). Catalysed by 3'(2'), 5'-bisphosphate nucleotidase: Bpnt1 (116068416); Golgi-resident PAP phosphatase: Bpnt2 (116088112).
Sulfite <=> Sulfate. Sulfite + Oxygen + H2O <=> Sulfate + Hydrogen peroxide (R00533, EC 1.8.3.1). Catalysed by sulfite oxidase: Suox (116075731).
Hydrogen sulfide <=> S-Sulfanylglutathione. Hydrogen sulfide + Glutathione + Quinone <=> S-Sulfanylglutathione + Hydroquinone (R11929, EC 1.8.5.8). Catalysed by eukaryotic sulfide quinone oxidoreductase: Sqor (116090833).
S-Sulfanylglutathione <=> Sulfite. S-Sulfanylglutathione + Oxygen + H2O <=> Glutathione + Sulfite (R08678, EC 1.13.11.18). Catalysed by sulfur dioxygenase: Ethe1 (116101810).
Methanethiol <=> Hydrogen sulfide. Methanethiol + Oxygen + H2O <=> Hydrogen sulfide + Formaldehyde + Hydrogen peroxide (R01851, EC 1.8.3.4). Catalysed by methanethiol oxidase: Selenbp1 (116093379).
Thiosulfate <=> Sulfite. Thiosulfate + Cyanide ion <=> Sulfite + Thiocyanate (R01931, EC 2.8.1.1). Catalysed by thiosulfate/3-mercaptopyruvate sulfurtransferase: Mpst (116075371), Tst (116075412).
Carbamoyl phosphate <=> Ammonia + CO2. 2 ATP + Ammonia + CO2 + H2O <=> 2 ADP + Orthophosphate + Carbamoyl phosphate (R00149, EC 6.3.4.16). Catalysed by carbamoyl-phosphate synthase (ammonia): Cps1 (116089210).
D-Glucose 1-phosphate <=> UDP-glucose. UTP + D-Glucose 1-phosphate <=> Diphosphate + UDP-glucose (R00289, EC 2.7.7.9). Catalysed by UTP--glucose-1-phosphate uridylyltransferase: Ugp2 (116069662).
UDP-glucose <=> UDP-glucuronate. UDP-glucose + H2O + 2 NAD+ <=> UDP-glucuronate + 2 NADH + 2 H+ (R00286, EC 1.1.1.22). Catalysed by UDPglucose 6-dehydrogenase: Ugdh (116071051).
O-Phospho-L-serine <=> L-Serine. O-Phospho-L-serine + H2O <=> L-Serine + Orthophosphate (R00582, EC 3.1.3.3). Catalysed by phosphoserine phosphatase: Psph (116068483).
Ethanol <=> Acetaldehyde. Ethanol + NADP+ <=> Acetaldehyde + NADPH + H+ (R00746, EC 1.1.1.2). Catalysed by alcohol dehydrogenase (NADP+): Akr1a1 (116096475).
Ethanol <=> Acetaldehyde. Ethanol + NAD+ <=> Acetaldehyde + NADH + H+ (R00754, EC 1.1.1.1). Catalysed by S-(hydroxymethyl)glutathione dehydrogenase / alcohol dehydrogenase: 116093847.
D-Fructose <=> D-Fructose 1-phosphate. ATP + D-Fructose <=> ADP + D-Fructose 1-phosphate (R00866, EC 2.7.1.3). Catalysed by ketohexokinase: Khk (116080048).
D-Fructose 1-phosphate <=> Glycerone phosphate. D-Fructose 1-phosphate <=> Glycerone phosphate + D-Glyceraldehyde (R02568, EC 4.1.2.13). Catalysed by fructose-bisphosphate aldolase, class I: Aldoc, Aldob, Aldoa.
alpha-D-Glucose <=> beta-D-Glucose (R01602, EC 5.1.3.3). Catalysed by aldose 1-epimerase: Galm (116080096).
D-Glucono-1,5-lactone <=> D-Gluconic acid. D-Glucono-1,5-lactone + H2O <=> D-Gluconic acid (R01519, EC 3.1.1.17). Catalysed by gluconolactonase: Rgn (116091142).
beta-D-Glucose <=> beta-D-Glucose 6-phosphate. ATP + beta-D-Glucose <=> ADP + beta-D-Glucose 6-phosphate (R01600, EC 2.7.1.1, 2.7.1.2). Catalysed by hexokinase: Hkdc1 (116074509), Hk1 (116075501), Hk3 (116081619), Hk2 (116099117); glucokinase: Gck (116068614).
beta-D-Glucose <=> beta-D-Glucose 6-phosphate. beta-D-Glucose + ADP <=> beta-D-Glucose 6-phosphate + AMP (R09086, EC 2.7.1.147). Catalysed by ADP-dependent glucokinase: Adpgk (116072504).
alpha-D-Glucose <=> alpha-D-Glucose 6-phosphate. ATP + alpha-D-Glucose <=> ADP + alpha-D-Glucose 6-phosphate (R01786, EC 2.7.1.1, 2.7.1.2). Catalysed by hexokinase: Hkdc1, Hk1, Hk3, Hk2; glucokinase: Gck.
alpha-D-Glucose <=> alpha-D-Glucose 6-phosphate. alpha-D-Glucose + ADP <=> alpha-D-Glucose 6-phosphate + AMP (R09085, EC 2.7.1.147). Catalysed by ADP-dependent glucokinase: Adpgk.
D-Glucose 1-phosphate <=> alpha-D-Glucose 6-phosphate (R00959, EC 5.4.2.2). Catalysed by phosphoglucomutase: Pgm1 (116096288); phosphoglucomutase / phosphopentomutase: Pgm2 (116071009).
Butanoyl-CoA <=> Crotonoyl-CoA. Butanoyl-CoA + FAD <=> FADH2 + Crotonoyl-CoA (R01175, EC 1.3.8.1). Catalysed by butyryl-CoA dehydrogenase: Acads (116068240).
Benzoyl phosphate <=> Benzoate. Benzoyl phosphate + H2O <=> Benzoate + Orthophosphate (R01421, EC 3.6.1.7). Catalysed by acylphosphatase: Acyp2 (116069611), Acyp1 (116080589).
Pyridoxal <=> 4-Pyridoxate. Pyridoxal + Oxygen + H2O <=> 4-Pyridoxate + Hydrogen peroxide (R01709, EC 1.2.3.1). Catalysed by aldehyde oxidase: 116088453, 116088454, 116088456, 116089178.
Pyridoxamine <=> Pyridoxal. Pyridoxamine + H2O + Oxygen <=> Pyridoxal + Ammonia + Hydrogen peroxide (R01710, EC 1.4.3.5). Catalysed by pyridoxamine 5'-phosphate oxidase: Pnpo (116077152).
Pyridoxine <=> Pyridoxal. Pyridoxine + Oxygen <=> Pyridoxal + Hydrogen peroxide (R01711, EC 1.4.3.5). Catalysed by pyridoxamine 5'-phosphate oxidase: Pnpo.
L-Threonine <=> Glycine. L-Threonine <=> Glycine + Acetaldehyde (R00751, EC 4.1.2.48). Catalysed by threonine aldolase: 116078635.
(S)-Lactate <=> Pyruvate. (S)-Lactate + NAD+ <=> Pyruvate + NADH + H+ (R00703, EC 1.1.1.27). Catalysed by L-lactate dehydrogenase: Tmem242 (116077221), 116081783, 116088085, Ldhb (116099763), 116101223, 116102253.
epsilon-Caprolactone <=> 6-Hydroxyhexanoic acid. epsilon-Caprolactone + H2O <=> 6-Hydroxyhexanoic acid (R03751, EC 3.1.1.17). Catalysed by gluconolactonase: Rgn.
6-Hydroxyhexanoic acid <=> Adipate semialdehyde. 6-Hydroxyhexanoic acid + NADP+ <=> Adipate semialdehyde + NADPH + H+ (R05231, EC 1.1.1.2). Catalysed by alcohol dehydrogenase (NADP+): Akr1a1.
3-Hydroxy-3-(4-methylpent-3-en-1-yl)glutaryl-CoA <=> 7-Methyl-3-oxo-6-octenoyl-CoA. 3-Hydroxy-3-(4-methylpent-3-en-1-yl)glutaryl-CoA <=> 7-Methyl-3-oxo-6-octenoyl-CoA + Acetate (R08090, EC 4.1.3.4). Catalysed by hydroxymethylglutaryl-CoA lyase: Hmgcll1 (116072301), Hmgcl (116096853).
3-Hydroxy-5-methylhex-4-enoyl-CoA <=> 5-Methyl-3-oxo-4-hexenoyl-CoA. 3-Hydroxy-5-methylhex-4-enoyl-CoA + NAD+ <=> 5-Methyl-3-oxo-4-hexenoyl-CoA + NADH + H+ (R08094, EC 1.1.1.35). Catalysed by 3-hydroxyacyl-CoA dehydrogenase: Hadh.
O-Phospho-L-serine <=> 3-Phosphonooxypyruvate. O-Phospho-L-serine + 2-Oxoglutarate <=> 3-Phosphonooxypyruvate + L-Glutamate (R04173, EC 2.6.1.52). Catalysed by phosphoserine aminotransferase: Psat1 (116103621).
Protoanemonin <=> cis-Acetylacrylate. Protoanemonin + H2O <=> cis-Acetylacrylate (R05510, EC 3.1.1.45). Catalysed by carboxymethylenebutenolidase: Cmbl (116083430).
cis-4-Carboxymethylenebut-2-en-4-olide <=> 2-Maleylacetate. cis-4-Carboxymethylenebut-2-en-4-olide + H2O <=> 2-Maleylacetate (R03893, EC 3.1.1.45). Catalysed by carboxymethylenebutenolidase: Cmbl.
Chloroacetaldehyde <=> Chloroacetic acid. Chloroacetaldehyde + NAD+ + H2O <=> Chloroacetic acid + NADH + H+ (R05286, EC 1.2.1.3). Catalysed by aldehyde dehydrogenase (NAD+): Aldh2, Aldh3a2, Aldh1b1, Aldh16a1.
trans-3-Chloro-2-propene-1-ol <=> trans-3-Chloroallyl aldehyde. trans-3-Chloro-2-propene-1-ol + NAD+ <=> trans-3-Chloroallyl aldehyde + NADH + H+ (R05233, EC 1.1.1.1). Catalysed by S-(hydroxymethyl)glutathione dehydrogenase / alcohol dehydrogenase: 116093847.
trans-3-Chloroallyl aldehyde <=> trans-3-Chloroacrylic acid. trans-3-Chloroallyl aldehyde + H2O <=> trans-3-Chloroacrylic acid + 2 H+ (R05237, EC 1.2.1.3). Catalysed by aldehyde dehydrogenase (NAD+): Aldh2, Aldh3a2, Aldh1b1, Aldh16a1.
cis-3-Chloro-2-propene-1-ol <=> cis-3-Chloroallyl aldehyde. cis-3-Chloro-2-propene-1-ol + NAD+ <=> cis-3-Chloroallyl aldehyde + NADH + H+ (R05234, EC 1.1.1.1). Catalysed by S-(hydroxymethyl)glutathione dehydrogenase / alcohol dehydrogenase: 116093847.
cis-3-Chloroallyl aldehyde <=> cis-3-Chloroacrylic acid. cis-3-Chloroallyl aldehyde + H2O <=> cis-3-Chloroacrylic acid + 2 H+ (R05238, EC 1.2.1.3). Catalysed by aldehyde dehydrogenase (NAD+): Aldh2, Aldh3a2, Aldh1b1, Aldh16a1.
Phenylacetaldehyde <=> Phenylacetic acid. Phenylacetaldehyde + NAD+ + H2O <=> Phenylacetic acid + NADH + H+ (R02536, EC 1.2.1.5). Catalysed by aldehyde dehydrogenase (NAD(P)+): Aldh3a1, 116101389, 116101390, Aldh3b1.
Phenylacetaldehyde <=> Phenylacetic acid. Phenylacetaldehyde + NADP+ + H2O <=> Phenylacetic acid + NADPH + H+ (R02537, EC 1.2.1.5). Catalysed by aldehyde dehydrogenase (NAD(P)+): Aldh3a1, 116101389, 116101390, Aldh3b1.
cis-2-Chloro-4-carboxymethylenebut-2-en-1,4-olide <=> 2-Chloromaleylacetate. cis-2-Chloro-4-carboxymethylenebut-2-en-1,4-olide + H2O <=> 2-Chloromaleylacetate (R05511, EC 3.1.1.45). Catalysed by carboxymethylenebutenolidase: Cmbl.
trans-4-Carboxymethylenebut-2-en-4-olide <=> 2-Maleylacetate. trans-4-Carboxymethylenebut-2-en-4-olide + H2O <=> 2-Maleylacetate (R06838, EC 3.1.1.45). Catalysed by carboxymethylenebutenolidase: Cmbl.
2,5-Dichloro-carboxymethylenebut-2-en-4-olide <=> 2,5-Dichloro-4-oxohex-2-enedioate. 2,5-Dichloro-carboxymethylenebut-2-en-4-olide + H2O <=> 2,5-Dichloro-4-oxohex-2-enedioate (R06835, EC 3.1.1.45). Catalysed by carboxymethylenebutenolidase: Cmbl.
1-Hydroxymethylnaphthalene <=> 1-Naphthaldehyde. 1-Hydroxymethylnaphthalene + NAD+ <=> 1-Naphthaldehyde + NADH + H+ (R06917, EC 1.1.1.1). Catalysed by S-(hydroxymethyl)glutathione dehydrogenase / alcohol dehydrogenase: 116093847.
(2-Naphthyl)methanol <=> 2-Naphthaldehyde. (2-Naphthyl)methanol + NAD+ <=> 2-Naphthaldehyde + NADH + H+ (R06927, EC 1.1.1.1). Catalysed by S-(hydroxymethyl)glutathione dehydrogenase / alcohol dehydrogenase: 116093847.
2,4-Diamino-6-nitrotoluene <=> 4-Acetamido-2-amino-6-nitrotoluene. 2,4-Diamino-6-nitrotoluene + Acetyl-CoA <=> 4-Acetamido-2-amino-6-nitrotoluene + CoA (R08036, EC 2.3.1.5). Catalysed by arylamine N-acetyltransferase: 116069400, 116071440, 116071442.
5-Fluoromuconolactone <=> 2-Maleylacetate. 5-Fluoromuconolactone + H2O <=> 2-Maleylacetate + Hydrofluoric acid (R08120, EC 3.1.1.45). Catalysed by carboxymethylenebutenolidase: Cmbl.
4-Fluoromuconolactone <=> 2-Maleylacetate. 4-Fluoromuconolactone + H2O <=> 2-Maleylacetate + Hydrofluoric acid (R08121, EC 3.1.1.45). Catalysed by carboxymethylenebutenolidase: Cmbl.
L-Fucose <=> L-Fucono-1,5-lactone. L-Fucose + NAD+ <=> L-Fucono-1,5-lactone + NADH + H+ (R08926, EC 1.1.1.122). Catalysed by D-threo-aldose 1-dehydrogenase: Hsd17b14 (116102211).
L-Fuconate <=> 2-Dehydro-3-deoxy-L-fuconate. L-Fuconate <=> 2-Dehydro-3-deoxy-L-fuconate + H2O (R03688, EC 4.2.1.68). Catalysed by L-fuconate dehydratase: Enosf1 (116089510).
2,3,5-Trichlorodienelactone <=> 2,3,5-Trichloromaleylacetate. 2,3,5-Trichlorodienelactone + H2O <=> 2,3,5-Trichloromaleylacetate (R09136, EC 3.1.1.45). Catalysed by carboxymethylenebutenolidase: Cmbl.
3-Chloro-2-methyldienelactone <=> 3-Chloro-2-methylmaleylacetate. 3-Chloro-2-methyldienelactone + H2O <=> 3-Chloro-2-methylmaleylacetate (R09220, EC 3.1.1.45). Catalysed by carboxymethylenebutenolidase: Cmbl.
2-Chloro-5-methyl-cis-dienelactone <=> 2-Chloro-5-methylmaleylacetate. 2-Chloro-5-methyl-cis-dienelactone + H2O <=> 2-Chloro-5-methylmaleylacetate (R09222, EC 3.1.1.45). Catalysed by carboxymethylenebutenolidase: Cmbl.

Other genes on the map:
Amacr (116083134): alpha-methylacyl-CoA racemase [K01796; EC 5.1.99.4]
Fuom (116100951): fucose mutarotase [K02431; EC 5.1.3.29]
Pdhx (116090565): dihydrolipoamide dehydrogenase-binding protein of pyruvate dehydrogenase complex [K13997]

This pathway is Microbial metabolism in diverse environments - Mastomys coucha (southern multimammate mouse).
KEGG pathway mcoc01120
Class: Pathway map

Modules complete in this genome:
Pentose phosphate pathway (Pentose phosphate cycle) (M00004)
Pentose phosphate pathway, oxidative phase, glucose-6P => ribulose-5P (M00006)
Pentose phosphate pathway, non-oxidative phase, fructose-6P => ribose-5P (M00007)
